Reactions with no subsystem in an organism or community that the file does not name (part 5 of 16)
Subsystem of gmx (ericamanga/SoybeanSeedModel), a genome-scale metabolic model of an organism or community that the file does not name. It holds 2668 reactions and 6126 genes.

647. RXN-11322 (RXN_11322_c)
   D-glyceraldehyde 3-phosphate + L-glutamine + keto-D-ribose 5-phosphate => H+ + 3 H2O + L-glutamate + phosphate + pyridoxal 5'-phosphate  (cytosol)
   Genes: GLYMA.01G116100 or GLYMA.01G112800 or GLYMA.13G225000 or GLYMA.15G087200 or GLYMA.03G060100

648. Tyrosine transaminase (TYROSINE_AMINOTRANSFERASE_RXN_c)
   2-oxoglutarate + L-Tyrosine <=> 4-hydroxyphenylpyruvate + L-glutamate  (cytosol)
   Genes: GLYMA.01G027400 or GLYMA.02G037600

649. GLUTAMATE_DEHYDROGENASE_NADP_RXN_c
   NADP+ + H2O + L-glutamate <=> H+ + NADPH + 2-oxoglutarate + ammonium  (cytosol)
   Genes: GLYMA.17G148000 or GLYMA.16G041200 or GLYMA.05G066200 or GLYMA.U016800 or GLYMA.16G153400 or GLYMA.01G204600 or GLYMA.09G152800 or GLYMA.16G203700 or GLYMA.07G012500 or GLYMA.08G196200

650. RXN-113 (RXN_113_c)
   oxygen + 2-oxoglutarate + gibberellin A20 => CO2 + succinate + gibberellin A29  (cytosol)
   Genes: GLYMA.07G236100 or GLYMA.19G218700 or GLYMA.10G010700 or GLYMA.09G032200 or GLYMA.17G037300 or GLYMA.03G221600 or GLYMA.02G010100 or GLYMA.10G123000 or GLYMA.15G248400 or GLYMA.05G130600 or GLYMA.08G085400 or GLYMA.13G259400 or GLYMA.15G252100 or GLYMA.13G218200 or GLYMA.15G242600 or GLYMA.15G093900 or GLYMA.13G259500

651. RXN-114 (RXN_114_c)
   oxygen + 2-oxoglutarate + gibberellin A29 => H+ + CO2 + succinate + H2O + gibberellin A29-catabolite  (cytosol)
   Genes: GLYMA.13G218200 or GLYMA.15G093900 or GLYMA.01G105200 or GLYMA.13G259500 or GLYMA.15G248400 or GLYMA.15G252100 or GLYMA.13G259400

652. RXN-115 (RXN_115_c)
   oxygen + 2-oxoglutarate + gibberellin A1 => CO2 + succinate + gibberellin A8  (cytosol)
   Genes: GLYMA.11G035500 or GLYMA.18G215200 or GLYMA.14G058600 or GLYMA.02G257900 or GLYMA.06G193100 or GLYMA.05G063300 or GLYMA.15G248400 or GLYMA.11G104800 or GLYMA.05G130600 or GLYMA.08G085400 or GLYMA.01G105200 or GLYMA.18G061300 or GLYMA.13G259400 or GLYMA.17G145200 or GLYMA.10G010700 or GLYMA.07G236100 or GLYMA.17G178300 or GLYMA.10G123000 or GLYMA.15G252100 or GLYMA.13G288000 or GLYMA.17G037300 or GLYMA.12G029800 or GLYMA.05G081600 or GLYMA.11G003200 or GLYMA.03G221600 or GLYMA.U002000 or GLYMA.13G218200 or GLYMA.02G010100 or GLYMA.15G242600 or GLYMA.15G093900 or GLYMA.19G218700 or GLYMA.12G213700 or GLYMA.09G032200 or GLYMA.20G141200 or GLYMA.13G259500

653. RXN-118 (RXN_118_c)
   oxygen + 2-oxoglutarate + gibberellin A8 => H+ + CO2 + succinate + H2O + gibberellin A8-catabolite  (cytosol)
   Genes: GLYMA.13G218200 or GLYMA.15G093900 or GLYMA.01G105200 or GLYMA.13G259500 or GLYMA.15G248400 or GLYMA.15G252100 or GLYMA.13G259400 or GLYMA.05G130600

654. feruloyl-coA 6'-hydroxylase (RXN_12349_c)
   oxygen + 2-oxoglutarate + feruloyl-CoA => CO2 + succinate + 6'-hydroxyferuloyl-CoA  (cytosol)
   Genes: GLYMA.08G169300 or GLYMA.03G122000 or GLYMA.18G111000 or GLYMA.08G307000 or GLYMA.19G126000 or GLYMA.08G169100 or GLYMA.03G096500 or GLYMA.08G169200 or GLYMA.07G124400 or GLYMA.15G257900

655. RXN-12350 (RXN_12350_c)
   6'-hydroxyferuloyl-CoA => CoA + scopoletin  (cytosol)

656. SCOPOLETIN-GLUCOSYLTRANSFERASE-RXN (SCOPOLETIN_GLUCOSYLTRANSFERASE_RXN_c)
   UDP-alpha;-D-glucose + scopoletin => H+ + UDP + scopolin  (cytosol)
   Genes: GLYMA.07G254900 or GLYMA.02G105100 or GLYMA.02G104900 or GLYMA.02G104700 or GLYMA.02G105300 or GLYMA.11G000500 or GLYMA.02G104800

657. 4-coumaroyl-CoA 2'-hydroxylase (RXN_12963_c)
   oxygen + 2-oxoglutarate + 4-coumaryl-CoA => CO2 + succinate + 2,4-dihydroxycinnamoyl-CoA  (cytosol)
   Genes: GLYMA.08G169300 or GLYMA.03G122000 or GLYMA.18G111000 or GLYMA.19G126000 or GLYMA.08G169100 or GLYMA.15G257900

658. RXN-12965 (RXN_12965_c)
   2,4-dihydroxycinnamoyl-CoA => CoA + umbelliferone  (cytosol)

659. RXN-8382 (RXN_8382_c)
   CPD-4211_c + umbelliferone => diphosphate + demethylsuberosin  (cytosol)

660. RXN-8383 (RXN_8383_c)
   H+ + NADPH + oxygen + demethylsuberosin => NADP+ + H2O + (+)-marmesin  (cytosol)

661. RXN-8386 (RXN_8386_c)
   H+ + NADPH + oxygen + (+)-marmesin => NADP+ + 2 H2O + acetone + psoralen  (cytosol)
   Genes: GLYMA.06G176000 or GLYMA.16G195800 or GLYMA.09G142800 or GLYMA.09G142700

662. RXN-8387 (RXN_8387_c)
   H+ + NADPH + oxygen + psoralen => NADP+ + H2O + bergaptol  (cytosol)

663. 2.1.1.69-RXN (2_1_1_69_RXN_c)
   S-adenosyl-L-methionine + bergaptol => H+ + S-adenosyl-L-homocysteine + bergapten  (cytosol)

664. RXN-14071 (RXN_14071_c)
   oxygen + 2-oxoglutarate + ferulate => CO2 + succinate + (E)-6'-hydroxyferulate  (cytosol)

665. RXN-14070 (RXN_14070_c)
   (E)-6'-hydroxyferulate => (Z)-6'-hydroxyferulate  (cytosol)

666. luteoforol oxygenase (RXN_14423_c)
   H+ + oxygen + 2-oxoglutarate + luteoforol => CO2 + succinate + 2 H2O + luteolinidin  (cytosol)

667. luteolinidin 5-O-glucosyltransferase (RXN_14424_c)
   UDP-alpha;-D-glucose + luteolinidin => 2 H+ + UDP + luteolinidin 5-O-glucoside  (cytosol)
   Genes: GLYMA.04G115300

668. apiforol oxygenase (RXN_14426_c)
   oxygen + 2-oxoglutarate + apiforol => CO2 + succinate + 2 H2O + apigeninidin  (cytosol)

669. apigeninidin 5-O-glucosyltransferase (RXN_14427_c)
   UDP-alpha;-D-glucose + apigeninidin => H+ + UDP + apigeninidin 5-O-glucoside  (cytosol)
   Genes: GLYMA.04G115300

670. (2R) naringenin 3-dioxygenase (RXN_14981_c)
   oxygen + 2-oxoglutarate + (2R)-naringenin => CO2 + succinate + (-)-dihydrokaempferol  (cytosol)
   Genes: GLYMA.07G179800

671. RXN-171 (RXN_171_c)
   oxygen + 2-oxoglutarate + gibberellin A9 => CO2 + succinate + gibberellin A51  (cytosol)
   Genes: GLYMA.07G236100 or GLYMA.19G218700 or GLYMA.10G010700 or GLYMA.13G218200 or GLYMA.15G093900 or GLYMA.09G032200 or GLYMA.17G037300 or GLYMA.03G221600 or GLYMA.13G259500 or GLYMA.15G248400 or GLYMA.02G010100 or GLYMA.15G252100 or GLYMA.08G085400 or GLYMA.13G259400 or GLYMA.05G130600 or GLYMA.10G123000 or GLYMA.15G242600

672. RXN-172 (RXN_172_c)
   oxygen + 2-oxoglutarate + gibberellin A51 => H+ + CO2 + succinate + H2O + gibberellin A51-catabolite  (cytosol)
   Genes: GLYMA.13G218200 or GLYMA.15G093900 or GLYMA.13G259500 or GLYMA.15G248400 or GLYMA.08G085400 or GLYMA.13G259400 or GLYMA.05G130600 or GLYMA.10G123000

673. RXN-292 (RXN_292_c)
   oxygen + 2-oxoglutarate + gibberellin A34 => H+ + CO2 + succinate + H2O + gibberellin A34-catabolite  (cytosol)
   Genes: GLYMA.13G259500 or GLYMA.15G248400 or GLYMA.15G252100 or GLYMA.13G259400 or GLYMA.05G130600 or GLYMA.08G085400 or GLYMA.10G123000 or GLYMA.13G218200 or GLYMA.15G093900

674. RXN-6522 (RXN_6522_c)
   oxygen + 2-oxoglutarate + gibberellin A15 (open lactone form) => CO2 + succinate + gibberellin A37  (cytosol)
   Genes: GLYMA.07G015900

675. RXN-7590 (RXN_7590_c)
   oxygen + 2-oxoglutarate + gibberellin A37 => CO2 + succinate + H2O + gibberellin A36  (cytosol)

676. RXN-6523 (RXN_6523_c)
   oxygen + 2-oxoglutarate + gibberellin A24 => CO2 + succinate + gibberellin A36  (cytosol)
   Genes: GLYMA.07G015900

677. RXN-6524 (RXN_6524_c)
   H+ + oxygen + 2-oxoglutarate + gibberellin44 (open lactone form) => CO2 + succinate + H2O + gibberellin A38  (cytosol)

678. RXN-6541 (RXN_6541_c)
   oxygen + 2-oxoglutarate + gibberellin A25 => CO2 + succinate + gibberellin A13  (cytosol)
   Genes: GLYMA.07G015900

679. RXN-6542 (RXN_6542_c)
   oxygen + 2-oxoglutarate + gibberellin A13 => CO2 + succinate + gibberellin A43  (cytosol)
   Genes: GLYMA.07G015900

680. RXN-6543 (RXN_6543_c)
   oxygen + 2-oxoglutarate + gibberellin A25 => CO2 + succinate + gibberellin A46  (cytosol)
   Genes: GLYMA.07G015900

681. RXN-6544 (RXN_6544_c)
   oxygen + 2-oxoglutarate + gibberellin A12 => CO2 + succinate + gibberellin A14  (cytosol)
   Genes: GLYMA.07G015900

682. RXN-7589 (RXN_7589_c)
   oxygen + 2-oxoglutarate + gibberellin A14 => CO2 + succinate + gibberellin A37  (cytosol)
   Genes: GLYMA.07G209100 or GLYMA.02G136200 or GLYMA.02G136100 or GLYMA.04G070500

683. RXN-6546 (RXN_6546_c)
   oxygen + 2-oxoglutarate + gibberellin A17 => CO2 + succinate + gibberellin A28  (cytosol)
   Genes: GLYMA.07G015900

684. RXN-6547 (RXN_6547_c)
   oxygen + 2-oxoglutarate + gibberellin A28 => CO2 + succinate + (2beta;OH)-gibberellin28  (cytosol)
   Genes: GLYMA.07G015900

685. RXN-6550 (RXN_6550_c)
   oxygen + 2-oxoglutarate + gibberellin A4 => CO2 + succinate + gibberellin A34  (cytosol)
   Genes: GLYMA.07G015900 or GLYMA.05G130600 or GLYMA.08G085400 or GLYMA.10G123000 or GLYMA.13G218200 or GLYMA.15G093900

686. RXN-6685 (RXN_6685_c)
   oxygen + 2-oxoglutarate + DIBOA-beta;-D-glucoside => CO2 + succinate + TRIBOA-beta;-D-glucoside  (cytosol)
   Genes: GLYMA.07G168500

687. RXN-6687 (RXN_6687_c)
   S-adenosyl-L-methionine + TRIBOA-beta;-D-glucoside => H+ + S-adenosyl-L-homocysteine + DIMBOA-beta;-D-glucoside  (cytosol)

688. RXN-7648 (RXN_7648_c)
   oxygen + 2-oxoglutarate + (2S)-pinocembrin => CO2 + succinate + (2R,3R)-pinobanksin  (cytosol)

689. RXN-7686 (RXN_7686_c)
   oxygen + 2-oxoglutarate + (2S)-naringenin => H+ + CO2 + succinate + H2O + apigenin  (cytosol)

690. RXN-14661 (RXN_14661_c)
   S-adenosyl-L-methionine + apigenin => S-adenosyl-L-homocysteine + genkwanin  (cytosol)

691. RXN-14748 (RXN_14748_c)
   H+ + NADPH + oxygen + genkwanin => NADP+ + H2O + scutellarein 7-methyl ether  (cytosol)
   Genes: GLYMA.13G068800 or GLYMA.19G014800 or GLYMA.04G035400 or GLYMA.04G035500 or GLYMA.13G285300 or GLYMA.19G014600 or GLYMA.19G014700 or GLYMA.19G015300 or GLYMA.19G015200 or GLYMA.06G035200 or GLYMA.06G035300 or GLYMA.13G068500 or GLYMA.06G035400 or GLYMA.19G015000 or GLYMA.01G135200 or GLYMA.15G203500 or GLYMA.02G078800 or GLYMA.04G035300

692. scutellarein 7-methylester 6-O-methyltransferase (RXN_15528_c)
   S-adenosyl-L-methionine + scutellarein 7-methyl ether => H+ + S-adenosyl-L-homocysteine + cirsimaritin  (cytosol)

693. cirsimaritin 4'-O-methyltransferase (RXN_15530_c)
   S-adenosyl-L-methionine + cirsimaritin => H+ + S-adenosyl-L-homocysteine + salvigenin  (cytosol)

694. scutellarein 7-methylether 4'-O-methyltransferase (RXN_15529_c)
   S-adenosyl-L-methionine + scutellarein 7-methyl ether => H+ + S-adenosyl-L-homocysteine + ladanein  (cytosol)

695. RXN-14752 (RXN_14752_c)
   S-adenosyl-L-methionine + ladanein => H+ + S-adenosyl-L-homocysteine + salvigenin  (cytosol)

696. RXN-14750 (RXN_14750_c)
   S-adenosyl-L-methionine + genkwanin => H+ + S-adenosyl-L-homocysteine + apigenin-7,4'-dimethyl ether  (cytosol)

697. RXN-14751 (RXN_14751_c)
   H+ + NADPH + oxygen + apigenin-7,4'-dimethyl ether => NADP+ + H2O + ladanein  (cytosol)
   Genes: GLYMA.13G068800 or GLYMA.19G014800 or GLYMA.04G035400 or GLYMA.04G035500 or GLYMA.13G285300 or GLYMA.19G014600 or GLYMA.19G014700 or GLYMA.19G015300 or GLYMA.19G015200 or GLYMA.06G035200 or GLYMA.06G035300 or GLYMA.13G068500 or GLYMA.06G035400 or GLYMA.19G015000 or GLYMA.01G135200 or GLYMA.15G203500 or GLYMA.02G078800 or GLYMA.04G035300

698. RXN-7651 (RXN_7651_c)
   H+ + NADPH + oxygen + apigenin => NADP+ + H2O + luteolin  (cytosol)

699. luteolin O-methyltransferase (RXN_12616_c)
   S-adenosyl-L-methionine + luteolin => H+ + S-adenosyl-L-homocysteine + chrysoeriol  (cytosol)
   Genes: GLYMA.01G004200 or GLYMA.05G223300 or GLYMA.08G030500 or GLYMA.05G223400 or GLYMA.08G030400 or G-11281

700. RXN-7750 (RXN_7750_c)
   3 H+ + 2 NADPH + oxygen + apigenin => 2 NADP+ + H2O + 2,4',5,7-tetrahydroxyisoflavanone  (cytosol)

701. RXN-3303 (RXN_3303_c)
   2,4',5,7-tetrahydroxyisoflavanone => H+ + H2O + genistein  (cytosol)
   Genes: GLYMA.01G239600 or GLYMA.10G250200 or GLYMA.07G138600 or GLYMA.11G004200 or GLYMA.10G250300 or GLYMA.20G143400 or GLYMA.01G239500 or GLYMA.01G239400 or GLYMA.02G134100 or GLYMA.01G239300 or G-5704

702. RXN-3581 (RXN_3581_c)
   UDP-alpha;-D-glucose + genistein => UDP + genistin  (cytosol)

703. RXN-3583 (RXN_3583_c)
   malonyl-CoA + genistin => CoA + malonylgenistin  (cytosol)

704. RXN-3592 (RXN_3592_c)
   H2O + malonylgenistin => H+ + malonate + genistin  (cytosol)

705. RXN-3590 (RXN_3590_c)
   H2O + genistin => H+ + beta;-D-glucose + genistein  (cytosol)

706. RXN-3642 (RXN_3642_c)
   S-adenosyl-L-methionine + genistein => S-adenosyl-L-homocysteine + prunetin  (cytosol)

707. genistein 4'-O-methyltransferase (RXN_3645_c)
   S-adenosyl-L-methionine + genistein => H+ + S-adenosyl-L-homocysteine + biochanin-A  (cytosol)

708. RXN-3761 (RXN_3761_c)
   H+ + NADPH + oxygen + biochanin-A => NADP+ + H2O + pratensein  (cytosol)
   Genes: GLYMA.16G149200 or GLYMA.15G156300 or GLYMA.16G149400

709. RXN-4702 (RXN_4702_c)
   UDP-alpha;-D-glucose + biochanin-A => UDP + biochanin A-7-O-glucoside  (cytosol)

710. RXN-4703 (RXN_4703_c)
   malonyl-CoA + biochanin A-7-O-glucoside => CoA + biochanin A-7-O-glucoside-6''-malonate  (cytosol)
   Genes: GLYMA.18G268300 or GLYMA.18G268500 or GLYMA.13G056100 or GLYMA.18G268200 or GLYMA.19G030700 or GLYMA.08G247200 or GLYMA.08G247100 or GLYMA.18G268100 or GLYMA.19G030800 or GLYMA.18G258000 or GLYMA.19G030500 or GLYMA.18G268400 or GLYMA.13G054000 or GLYMA.18G268600

711. RXN-4704 (RXN_4704_c)
   H2O + biochanin A-7-O-glucoside-6''-malonate => H+ + malonate + biochanin A-7-O-glucoside  (cytosol)

712. RXN-4705 (RXN_4705_c)
   H2O + biochanin A-7-O-glucoside => H+ + beta;-D-glucose + biochanin-A  (cytosol)

713. cichoriin transglucosylase (6-O-glucosyltransferase activity) (RXN_13470_c)
   beta;-D-glucose + esculetin => H2O + esculin  (cytosol)

714. RXN-10783 (RXN_10783_c)
   H2O + esculin => beta;-D-glucose + esculetin  (cytosol)
   Genes: GLYMA.09G178100 or GLYMA.07G100500 or GLYMA.11G132300

715. flavonol-3-O-glucosyltransferase (RXN_13472_c)
   UDP-alpha;-D-glucose + esculetin => H+ + UDP + 3-O-beta;-D-glucosyl-esculetin  (cytosol)
   Genes: GLYMA.09G082900 or GLYMA.02G309800

716. esculetin-O-methyltransferase (RXN_13473_c)
   S-adenosyl-L-methionine + esculetin => H+ + S-adenosyl-L-homocysteine + scopoletin  (cytosol)

717. RXN-14182 (RXN_14182_c)
   UDP-alpha;-D-glucose + esculetin => H+ + UDP + esculin  (cytosol)
   Genes: GLYMA.07G254900 or GLYMA.02G105100 or GLYMA.02G104900 or GLYMA.02G104700 or GLYMA.02G105300 or GLYMA.11G000500 or GLYMA.02G104800

718. UDP_GLA_galactosyltransferase_c
   beta;-D-glucose + UDP-alpha;-D-galactose => H+ + UDP + LACT  (cytosol)

719. BETAGALACTOSID_RXN_c
   H2O + LACT => beta;-D-glucose + beta;-D-galactose  (cytosol)

720. D-galactose 1-epimerase (ALDOSE1EPIM_RXN_c)
   beta;-D-galactose => alpha;-D-galactose  (cytosol)

721. GALACTOSE-OXIDASE-RXN (GALACTOSE_OXIDASE_RXN_c)
   oxygen + beta;-D-galactose => hydrogen peroxide + D-galacto-hexodialdose  (cytosol)
   Genes: GLYMA.02G022100 or GLYMA.03G071700 or GLYMA.03G244200 or GLYMA.04G026400 or GLYMA.08G036000 or GLYMA.14G217000 or GLYMA.01G104800 or GLYMA.01G145900 or GLYMA.06G026300 or GLYMA.19G241700 or GLYMA.06G175600 or GLYMA.06G026200 or GLYMA.05G229000

722. beta;-D-galactose reductase (RXN_12078_c)
   NADP+ + galactitol <=> H+ + NADPH + beta;-D-galactose  (cytosol)
   Genes: GLYMA.03G066800 or GLYMA.03G066600 or GLYMA.01G102500 or GLYMA.01G102900 or GLYMA.03G070100 or GLYMA.01G102600 or GLYMA.18G187600 or GLYMA.07G137200 or GLYMA.03G066700 or GLYMA.18G187900 or GLYMA.09G229500 or GLYMA.12G006800

723. RXN-12359 (RXN_12359_c)
   CoA + ATP + malonate => malonyl-CoA + diphosphate + AMP  (cytosol)

724. 2.3.1.151-RXN (2_3_1_151_RXN_c)
   3 H+ + 3 malonyl-CoA + 3-hydroxybenzoyl-CoA => 3 CO2 + 4 CoA + 2,3',4,6-tetrahydroxybenzophenone  (cytosol)
   Genes: GLYMA.06G118600

725. RXN-7483 (RXN_7483_c)
   NADPH + oxygen + 2,3',4,6-tetrahydroxybenzophenone => NADP+ + 2 H2O + 1,3,7-trihydroxyxanthone  (cytosol)

726. RXN-7485 (RXN_7485_c)
   H+ + NADPH + oxygen + 1,3,7-trihydroxyxanthone => NADP+ + H2O + 1,3,6,7-tetrahydroxyxanthone  (cytosol)

727. RXN-7484 (RXN_7484_c)
   NADPH + oxygen + 2,3',4,6-tetrahydroxybenzophenone => NADP+ + 2 H2O + 1,3,5-trihydroxyxanthone  (cytosol)

728. RXN-7486 (RXN_7486_c)
   H+ + NADPH + oxygen + 1,3,5-trihydroxyxanthone => NADP+ + H2O + 1,3,5,8-tetrahydroxyxanthone  (cytosol)

729. RXN-7487 (RXN_7487_c)
   H+ + NADPH + oxygen + 1,3,5-trihydroxyxanthone => NADP+ + H2O + 1,3,5,6-tetrahydroxyxanthone  (cytosol)

730. 2.3.1.156-RXN (2_3_1_156_RXN_c)
   3 H+ + 3 malonyl-CoA + isovaleryl-CoA => 3 CO2 + 4 CoA + phlorisovalerophenone  (cytosol)
   Genes: GLYMA.18G084000 or GLYMA.18G087300

731. ICOSANOYL-COA-SYNTHASE-RXN (ICOSANOYL_COA_SYNTHASE_RXN_NADP_c)
   3 H+ + 2 NADPH + malonyl-CoA + stearoyl-CoA => 2 NADP+ + CO2 + CoA + H2O + arachidoyl-CoA  (cytosol)
   Genes: GLYMA.05G011100 or GLYMA.10G001800 or GLYMA.20G210900 or GLYMA.04G149300 or GLYMA.17G118700 or GLYMA.06G214800 or GLYMA.02G001500 or GLYMA.02G266400 or GLYMA.10G179400 or GLYMA.03G260300 or GLYMA.05G083000 or GLYMA.17G183700 or GLYMA.08G261100 or GLYMA.10G274400 or GLYMA.20G115500

732. 3-oxo-behenoyl-CoA synthase (RXN_13295_c)
   H+ + malonyl-CoA + arachidoyl-CoA => CO2 + CoA + 3-oxo-behenoyl-CoA  (cytosol)

733. 3-oxo-behenoyl-CoA reductase (RXN_13299_c)
   H+ + NADPH + 3-oxo-behenoyl-CoA => NADP+ + (3R)-3-hydroxy-behenoyl-CoA  (cytosol)

734. 3-hydroxy-behenoyl-CoA dehydratase (RXN_13303_c)
   (3R)-3-hydroxy-behenoyl-CoA => H2O + trans-docos-2-enoyl-CoA  (cytosol)
   Genes: GLYMA.01G023400

735. trans-docosan-2-enoyl-CoA reductase (RXN_13307_c)
   H+ + NADPH + trans-docos-2-enoyl-CoA => NADP+ + docosanoyl-CoA  (cytosol)

736. 3-oxo-lignoceronyl-CoA synthase (RXN_13297_c)
   H+ + malonyl-CoA + docosanoyl-CoA => CO2 + CoA + 3-oxo-lignoceroyl-CoA  (cytosol)

737. 3-oxo-lignoceroyl-CoA reductase (RXN_13300_c)
   H+ + NADPH + 3-oxo-lignoceroyl-CoA => NADP+ + (3R)-3-hydroxy-lignoceroyl-CoA  (cytosol)

738. 3-hydroxy-lignoceroyl-CoA dehydratase (RXN_13304_c)
   (3R)-3-hydroxy-lignoceroyl-CoA => H2O + trans-lignocer-2-enoyl-CoA  (cytosol)
   Genes: GLYMA.01G023400

739. trans-lignocero-2-enoyl-CoA reductase (RXN_13308_c)
   H+ + NADPH + trans-lignocer-2-enoyl-CoA => NADP+ + lignoceroyl-CoA  (cytosol)

740. 3-oxo-cerotoyl-CoA synthase (RXN_13296_c)
   H+ + malonyl-CoA + lignoceroyl-CoA => CO2 + CoA + 3-oxo-cerotoyl-CoA  (cytosol)
   Genes: GLYMA.08G261100 or GLYMA.10G274400 or GLYMA.20G115500

741. 3-oxo-cerotoyl-CoA reductase (RXN_13301_c)
   H+ + NADPH + 3-oxo-cerotoyl-CoA => NADP+ + (3R)-3-hydroxy-cerotoyl-CoA  (cytosol)

742. 3-hydroxy-cerotoyl-CoA dehydratase (RXN_13305_c)
   (3R)-3-hydroxy-cerotoyl-CoA => H2O + trans-cerot-2-enoyl-CoA  (cytosol)
   Genes: GLYMA.01G023400

743. trans-cerot-2-enoyl-CoA reductase (RXN_13309_c)
   H+ + NADPH + trans-cerot-2-enoyl-CoA => NADP+ + cerotoyl-CoA  (cytosol)

744. 1-dodecanol-O-arachinoyltransferase (RXN_9356_c)
   arachidoyl-CoA + 1-dodecanol => CoA + arachidoyl dodecanoate  (cytosol)
   Genes: GLYMA.13G295900 or GLYMA.07G000300 or GLYMA.18G257900 or GLYMA.19G046000 or GLYMA.06G291700 or GLYMA.09G196400 or GLYMA.18G258100 or GLYMA.06G291300 or GLYMA.12G114900 or GLYMA.09G239600 or GLYMA.13G046600 or GLYMA.06G291200

745. RXN_9629_c
   H2O + arachidoyl-CoA => H+ + CoA + arachidate  (cytosol)

746. ICOSANOYL-COA-SYNTHASE-RXN (ICOSANOYL_COA_SYNTHASE_RXN_NAD_c)
   3 H+ + 2 NADH + malonyl-CoA + stearoyl-CoA => 2 NAD + CO2 + CoA + H2O + arachidoyl-CoA  (cytosol)
   Genes: GLYMA.05G011100 or GLYMA.10G001800 or GLYMA.20G210900 or GLYMA.04G149300 or GLYMA.17G118700 or GLYMA.06G214800 or GLYMA.02G001500 or GLYMA.02G266400 or GLYMA.10G179400 or GLYMA.03G260300 or GLYMA.05G083000 or GLYMA.17G183700 or GLYMA.08G261100 or GLYMA.10G274400 or GLYMA.20G115500

747. MALONYL-COA-DECARBOXYLASE-RXN (MALONYL_COA_DECARBOXYLASE_RXN_c)
   H+ + malonyl-CoA => CO2 + acetyl-CoA  (cytosol)
   Genes: GLYMA.09G007100 or GLYMA.15G111500

748. 2.3.1.150-RXN (2_3_1_150_RXN_c)
   salutaridinol + acetyl-CoA => CoA + 7-O-acetylsalutaridinol  (cytosol)
   Genes: GLYMA.07G067600 or GLYMA.16G033600

749. RXN-8144 (RXN_8144_c)
   7-O-acetylsalutaridinol => H+ + Acetate + thebaine  (cytosol)

750. RXN-8147 (RXN_8147_c)
   oxygen + 2-oxoglutarate + thebaine => CO2 + succinate + formaldehyde + neopinone  (cytosol)
   Genes: GLYMA.02G210900 or GLYMA.12G235300 or GLYMA.07G176800 or GLYMA.09G046400 or GLYMA.05G137500 or GLYMA.14G178500 or GLYMA.02G124900 or GLYMA.01G068200 or GLYMA.07G135000 or GLYMA.02G125100 or GLYMA.08G092800 or GLYMA.13G263800 or GLYMA.13G263900 or GLYMA.20G010900 or GLYMA.15G154100 or GLYMA.02G125000

751. RXN-8150 (RXN_8150_c)
   neopinone => codeinone  (cytosol)

752. RXN-2961 (RXN_2961_c)
   S-hydroxymethylglutathione <=> formaldehyde + GSH  (cytosol)

753. RXN-9559 (RXN_9559_c)
   formaldehyde + norfuraneol => H2O + 4-hydroxy-5-methyl-2-methylene-3(2H)-furanone  (cytosol)

754. RXN-9563 (RXN_9563_c)
   H+ + NADPH + 4-hydroxy-5-methyl-2-methylene-3(2H)-furanone => NADP+ + 4-hydroxy-2,5-dimethyl-3(2H)-furanone  (cytosol)
   Genes: GLYMA.05G007900 or GLYMA.19G008700 or GLYMA.19G008300 or GLYMA.19G008500 or GLYMA.19G008600 or GLYMA.16G073600

755. RXN-9571 (RXN_9571_c)
   H+ + 4-hydroxy-2,5-dimethyl-3(2H)-furanone => furaneol (enol form)  (cytosol)

756. RXN-9574 (RXN_9574_c)
   S-adenosyl-L-methionine + furaneol (enol form) => H+ + S-adenosyl-L-homocysteine + methoxyfuraneol (enol form)  (cytosol)

757. RXN-9575 (RXN_9575_c)
   methoxyfuraneol (enol form) => H+ + methoxyfuraneol (keto form)  (cytosol)

758. GLUTATHIONE-PEROXIDASE-RXN (GLUTATHIONE_PEROXIDASE_RXN_c)
   hydrogen peroxide + 2 GSH => 2 H2O + glutathione disulfide  (cytosol)
   Genes: GLYMA.02G149100 or GLYMA.03G151500 or GLYMA.19G154100 or GLYMA.14G030900 or GLYMA.10G024600 or GLYMA.05G207200 or GLYMA.01G219500

759. GLUTATHIONE-REDUCT-NADPH-RXN (GLUTATHIONE_REDUCT_NADPH_RXN_c)
   H+ + NADPH + glutathione disulfide => NADP+ + 2 GSH  (cytosol)
   Genes: GLYMA.07G250600 or GLYMA.05G163500 or GLYMA.16G155700 or GLYMA.10G032100 or GLYMA.02G142000 or GLYMA.02G074200 or GLYMA.02G141800

760. GLYOXI-RXN (GLYOXI_RXN_c)
   GSH + methylglyoxal => (R)-S-lactoylglutathione  (cytosol)
   Genes: GLYMA.11G075000 or GLYMA.01G168400 or GLYMA.11G207900 or GLYMA.18G045900 or GLYMA.18G046000 or GLYMA.11G194200 or GLYMA.01G146300 or GLYMA.09G004300 or GLYMA.07G261400 or GLYMA.12G079700 or GLYMA.05G228500 or GLYMA.11G194300 or GLYMA.15G108400 or GLYMA.09G193800 or GLYMA.04G083100 or GLYMA.08G035400 or GLYMA.06G084500

761. Hydroxyacylglutathione hydrolase (GLYOXII_RXN_c)
   H2O + (R)-S-lactoylglutathione => H+ + GSH + (R)-lactate  (cytosol)
   Genes: GLYMA.13G345400 or GLYMA.15G028900

762. DLACTDEHYDROGFAD-RXN (DLACTDEHYDROGFAD_RXN_c)
   (R)-lactate + an ubiquinone => pyruvate + an ubiquinol  (cytosol)
   Genes: GLYMA.03G205500 or GLYMA.08G143300

763. GST-RXN (GST_RXN_c)
   GSH + 1-chloro-2,4-dinitrobenzene => H+ + chloride + 2,4-dinitrophenyl-S-glutathione  (cytosol)
   Genes: GLYMA.14G030900 or GLYMA.08G174700

764. RXN-11267 (RXN_11267_c)
   S-adenosyl-L-methionine + chloride => S-adenosyl-L-homocysteine + methyl chloride  (cytosol)

765. Painter reaction (RXN_12864_c)
   2 H+ + 4 GSH + selenite => 3 H2O + glutathione disulfide + selenodiglutathione  (cytosol)

766. RXN-15348 (RXN_15348_c)
   glutathione disulfide + hydrogen sulfide => GSH + S-sulfanylglutathione  (cytosol)

767. S-sulfanylglutathione dioxygenase (FESGSHTHIO_RXN_c)
   oxygen + H2O + S-sulfanylglutathione => 2 H+ + GSH + Sulfite  (cytosol)
   Genes: GLYMA.13G261400 or GLYMA.15G245500

768. RXNQT_4306_c
   H2O + GSH => Glycine + L-GAMMA-GLUTAMYLCYSTEINE_c  (cytosol)

769. GLYCINE--TRNA-LIGASE-RXN (GLYCINE__TRNA_LIGASE_RXN_c)
   H+ + ATP + Glycine + GLY-tRNAs_c => diphosphate + AMP + glycyl-tRNAgly  (cytosol)
   Genes: GLYMA.18G070000 or GLYMA.08G363700 or GLYMA.03G111000 or GLYMA.18G298400 or GLYMA.03G110500

770. pGLY_biomass
   glycyl-tRNAgly + Protein-polymerisation-cost_c + Protein-processing-cost_c + Protein-tranlocation-cost_c => GLY-tRNAs_c  (cytosol)

771. RXNQT_4305_c
   L-GAMMA-GLUTAMYLCYSTEINE_c => L-cysteine + 5-OXOPROLINE_c  (cytosol)

772. 5-OXOPROLINASE-ATP-HYDROLYSING-RXN (5_OXOPROLINASE_ATP_HYDROLYSING_RXN_c)
   2 H2O + ATP + 5-OXOPROLINE_c => H+ + L-glutamate + phosphate + ADP  (cytosol)
   Genes: GLYMA.08G069400

773. CYSTEINE--TRNA-LIGASE-RXN (CYSTEINE__TRNA_LIGASE_RXN_c)
   H+ + L-cysteine + ATP + CYS-tRNAs_c => diphosphate + AMP + L-cysteinyl-tRNAcys  (cytosol)
   Genes: GLYMA.20G117600 or GLYMA.06G066300 or GLYMA.07G201400 or GLYMA.04G065100 or GLYMA.10G272400

774. pCYS_biomass
   L-cysteinyl-tRNAcys + Protein-polymerisation-cost_c + Protein-processing-cost_c + Protein-tranlocation-cost_c => CYS-tRNAs_c  (cytosol)

775. O-SUCCHOMOSERLYASE-RXN (O_SUCCHOMOSERLYASE_RXN_c)
   L-cysteine + O-succinyl-L-homoserine => H+ + succinate + L-cystathionine  (cytosol)
   Genes: GLYMA.05G113800 or GLYMA.09G235400 or GLYMA.18G261600

776. RXN-14048 (RXN_14048_c)
   L-cystathionine => H+ + L-cysteine + (2Z)-2-aminobut-2-enoate  (cytosol)

777. RXN-15129 (RXN_15129_c)
   L-cysteine => H+ + hydrogen sulfide + 2-aminoprop-2-enoate  (cytosol)

778. RXN-15124 (RXN_15124_c)
   2-aminoprop-2-enoate => 2-iminopropanoate  (cytosol)

779. RXN-15127 (RXN_15127_c)
   H+ + H2O + 2-iminopropanoate => pyruvate + ammonium  (cytosol)
   Genes: GLYMA.02G291100 or GLYMA.14G023600 or GLYMA.08G316200 or GLYMA.18G096900

780. RXN-8899 (RXN_8899_c)
   H+ + H2O + 2-aminoprop-2-enoate => pyruvate + ammonium  (cytosol)

781. ACSERLY-RXN (ACSERLY_RXN_c)
   hydrogen sulfide + O-acetyl-L-serine => H+ + L-cysteine + Acetate  (cytosol)
   Genes: GLYMA.19G242300 or GLYMA.03G244800 or GLYMA.20G229000 or GLYMA.08G164600 or GLYMA.10G247900 or GLYMA.01G237900 or GLYMA.11G005800 or GLYMA.07G206800 or GLYMA.20G148100 or GLYMA.03G006700 or GLYMA.15G262500 or GLYMA.20G228900 or GLYMA.02G138400 or GLYMA.10G159700 or GLYMA.19G119200 or GLYMA.10G159800 or GLYMA.18G234600 or GLYMA.09G258000 or GLYMA.01G051100

782. RXN-721 (RXN_721_c)
   L-cysteine + O-acetyl-L-homoserine => H+ + Acetate + L-cystathionine  (cytosol)

783. RXN-15131 (RXN_15131_c)
   L-cystathionine => H+ + HOMO-CYS_c + 2-aminoprop-2-enoate  (cytosol)
   Genes: GLYMA.03G129700 or GLYMA.02G299900 or GLYMA.19G132000

784. S-adenosyl-L-methionine:L-homocysteine S-methyltransferase (HOMOCYSTEINE_S_METHYLTRANSFERASE_RXN_c)
   S-adenosyl-L-methionine + HOMO-CYS_c => H+ + S-adenosyl-L-homocysteine + L-Methionine  (cytosol)

785. S-ADENMETSYN-RXN (S_ADENMETSYN_RXN_c)
   H2O + ATP + L-Methionine => phosphate + S-adenosyl-L-methionine + diphosphate  (cytosol)
   Genes: GLYMA.07G233800 or GLYMA.10G144300 or GLYMA.17G039000 or GLYMA.17G039100 or GLYMA.03G184000 or GLYMA.03G223000 or GLYMA.19G220200 or GLYMA.10G054500 or GLYMA.13G141600 or GLYMA.15G190500 or GLYMA.19G184700 or GLYMA.02G008700

786. 2-octaprenyl-6-hydroxyphenyl methylase (2_OCTAPRENYL_6_OHPHENOL_METHY_RXN_c)
   3-(all-trans-octaprenyl)benzene-1,2-diol + S-adenosyl-L-methionine => H+ + S-adenosyl-L-homocysteine + 2-methoxy-6-(all-trans-octaprenyl)phenol  (cytosol)

787. 2.1.1.103-RXN (2_1_1_103_RXN_c)
   S-adenosyl-L-methionine + phosphoryl-ethanolamine => H+ + S-adenosyl-L-homocysteine + N-methylethanolamine phosphate  (cytosol)
   Genes: GLYMA.08G048600 or GLYMA.11G222800 or GLYMA.18G299900 or GLYMA.02G250400 or GLYMA.10G006100 or GLYMA.13G124400 or GLYMA.10G037900 or GLYMA.18G034800 or GLYMA.20G209000 or GLYMA.10G181400 or GLYMA.02G002900 or GLYMA.03G164300 or GLYMA.14G066200 or GLYMA.19G165700 or GLYMA.02G052000 or GLYMA.07G102700 or GLYMA.05G246500

788. 2.7.7.57-RXN (2_7_7_57_RXN_c)
   H+ + N-methylethanolamine phosphate + CTP => diphosphate + CDP-N-methylethanolamine  (cytosol)

789. RXN-5642 (RXN_5642_c)
   S-adenosyl-L-methionine + N-methylethanolamine phosphate => H+ + S-adenosyl-L-homocysteine + N-dimethylethanolamine phosphate  (cytosol)
   Genes: GLYMA.18G299900 or GLYMA.07G102700 or GLYMA.05G246500

790. RXN-5643 (RXN_5643_c)
   S-adenosyl-L-methionine + N-dimethylethanolamine phosphate => H+ + S-adenosyl-L-homocysteine + phosphocholine  (cytosol)
   Genes: GLYMA.08G048600 or GLYMA.11G222800 or GLYMA.18G299900 or GLYMA.02G250400 or GLYMA.10G006100 or GLYMA.13G124400 or GLYMA.10G037900 or GLYMA.18G034800 or GLYMA.20G209000 or GLYMA.10G181400 or GLYMA.02G002900 or GLYMA.03G164300 or GLYMA.14G066200 or GLYMA.19G165700 or GLYMA.05G246500 or GLYMA.07G102700

791. 2.7.7.15-RXN (2_7_7_15_RXN_c)
   H+ + CTP + phosphocholine => diphosphate + CDP-choline  (cytosol)
   Genes: GLYMA.14G002900 or GLYMA.13G004900 or GLYMA.09G051200 or GLYMA.15G157500 or GLYMA.02G309900

792. RXN-9614 (RXN_9614_c)
   H2O + CDP-choline => 2 H+ + phosphocholine + CMP  (cytosol)
   Genes: GLYMA.14G004300 or GLYMA.13G006700 or GLYMA.15G118900 or GLYMA.17G145100 or GLYMA.11G036300 or GLYMA.09G014200 or GLYMA.20G062000 or GLYMA.02G300500 or GLYMA.14G013500 or GLYMA.08G330100 or GLYMA.18G076500 or GLYMA.05G063100 or GLYMA.01G206800 or GLYMA.17G005700 or GLYMA.01G206900 or GLYMA.06G176400 or GLYMA.05G042300 or GLYMA.17G125000 or GLYMA.06G176500

793. RXN-5647 (RXN_5647_c)
   H2O + phosphocholine => phosphate + choline  (cytosol)
   Genes: GLYMA.08G195100 or GLYMA.07G011900 or GLYMA.15G023100 or GLYMA.08G195000 or GLYMA.15G023000 or GLYMA.13G351600 or GLYMA.08G194900 or GLYMA.07G011800

794. CHOLINE-KINASE-RXN (CHOLINE_KINASE_RXN_c)
   ATP + choline => H+ + ADP + phosphocholine  (cytosol)
   Genes: GLYMA.13G189900 or GLYMA.01G112000 or GLYMA.06G309300 or GLYMA.04G132000 or G-9861 or G-9860

795. RXN1F-357 (RXN1F_357_c)
   2 H+ + oxygen + 2 a reduced ferredoxin + choline => H2O + 2 an oxidized ferredoxin + betaine aldehyde hydrate  (cytosol)
   Genes: GLYMA.17G057700

796. RXN-6268 (RXN_6268_c)
   betaine aldehyde hydrate <=> H2O + betaine aldehyde  (cytosol)

797. BADH-RXN (BADH_RXN_c)
   NAD + H2O + betaine aldehyde => 2 H+ + NADH + glycine betaine  (cytosol)
   Genes: GLYMA.05G033500 or GLYMA.06G186300

798. RXN4FS-3 (RXN4FS_3_c)
   H+ + CTP + N-dimethylethanolamine phosphate => diphosphate + CDP-N-dimethylethanolamine  (cytosol)

799. hexaprenyldihydroxybenzoate methyltransferase (2_1_1_114_RXN_c)
   S-adenosyl-L-methionine + 3,4-dihydroxy-5-all-trans-hexaprenylbenzoate => H+ + S-adenosyl-L-homocysteine + 3-methoxy-4-hydroxy-5-all-trans-hexaprenylbenzoate  (cytosol)
   Genes: GLYMA.02G288400 or GLYMA.14G026600

800. 2.1.1.121-RXN (2_1_1_121_RXN_c)
   S-adenosyl-L-methionine + 6-O-methylnorlaudanosoline => H+ + S-adenosyl-L-homocysteine + (S)-norreticuline  (cytosol)

801. RXN-14869 (RXN_14869_c)
   S-adenosyl-L-methionine + (S)-norreticuline => H+ + S-adenosyl-L-homocysteine + (S)-norlaudanine  (cytosol)

802. RXN-14870 (RXN_14870_c)
   S-adenosyl-L-methionine + (S)-norlaudanine => H+ + S-adenosyl-L-homocysteine + (S)-tetrahydropapaverine  (cytosol)

803. 2.1.1.139-RXN (2_1_1_139_RXN_c)
   S-adenosyl-L-methionine + 3'-O-demethyl-staurosporine => 2 H+ + S-adenosyl-L-homocysteine + staurosporine  (cytosol)
   Genes: GLYMA.03G016700 or GLYMA.18G226200 or GLYMA.16G197200 or GLYMA.01G046700 or GLYMA.08G300700 or GLYMA.07G077400 or GLYMA.09G264900 or GLYMA.18G119600 or GLYMA.09G144200 or GLYMA.07G129200 or GLYMA.02G106900

804. 2.1.1.140-RXN (2_1_1_140_RXN_c)
   S-adenosyl-L-methionine + (S)-coclaurine => H+ + S-adenosyl-L-homocysteine + (S)-N-methylcoclaurine  (cytosol)
   Genes: GLYMA.20G088000 or GLYMA.04G054100 or GLYMA.06G054400 or GLYMA.03G095400 or GLYMA.08G243800

805. 2.1.1.142-RXN (2_1_1_142_RXN_c)
   S-adenosyl-L-methionine + cycloartenol => H+ + S-adenosyl-L-homocysteine + (24R)-24-methylcycloarta-25-en-3-beta;-ol  (cytosol)
   Genes: GLYMA.06G020700 or GLYMA.04G020600

806. 2.1.1.143-RXN (2_1_1_143_RXN_c)
   S-adenosyl-L-methionine + 24-methylenelophenol => H+ + S-adenosyl-L-homocysteine + 24-ethylidenelophenol  (cytosol)
   Genes: GLYMA.04G020600 or GLYMA.06G020700 or G-11789

807. RXN-11935 (RXN_11935_c)
   H+ + NADH + oxygen + 24-ethylidenelophenol => NAD + H2O + 4alpha;-hydroxymethyl-stigmasta-7,24(241)-dien-3beta;-ol  (cytosol)
   Genes: GLYMA.02G030900 or GLYMA.01G035200 or GLYMA.01G035100

808. RXN-11936 (RXN_11936_c)
   H+ + NADH + oxygen + 4alpha;-hydroxymethyl-stigmasta-7,24(241)-dien-3beta;-ol => NAD + 2 H2O + 4alpha;-formyl-stigmasta-7,24(241)-dien-3beta;-ol  (cytosol)
   Genes: GLYMA.02G030900 or GLYMA.01G035200 or GLYMA.01G035100

809. RXN-11937 (RXN_11937_c)
   NADH + oxygen + 4alpha;-formyl-stigmasta-7,24(241)-dien-3beta;-ol => NAD + H2O + 4alpha;-carboxy-stigmasta-7,24(241)-dien-3beta;-ol  (cytosol)
   Genes: GLYMA.02G030900 or GLYMA.01G035200 or GLYMA.01G035100

810. RXN-11938 (RXN_11938_c)
   NAD + 4alpha;-carboxy-stigmasta-7,24(241)-dien-3beta;-ol => NADH + CO2 + avenastenone  (cytosol)
   Genes: GLYMA.07G107800 or GLYMA.06G058200 or GLYMA.03G002500 or GLYMA.07G143400 or GLYMA.12G159100 or GLYMA.14G223900 or GLYMA.17G262100

811. RXN-11939 (RXN_11939_c)
   H+ + NADPH + avenastenone => NADP+ + avenasterol  (cytosol)

812. RXN-4209 (RXN_4209_c)
   H+ + NADPH + oxygen + avenasterol => NADP+ + 2 H2O + 5-dehydroavenasterol  (cytosol)

813. RXN-4210 (RXN_4210_c)
   H+ + NADPH + 5-dehydroavenasterol => NADP+ + isofucosterol  (cytosol)

814. RXN-4221 (RXN_4221_c)
   isofucosterol => delta;24-25-sitosterol  (cytosol)
   Genes: GLYMA.12G028300 or GLYMA.11G103500

815. RXN-4224 (RXN_4224_c)
   H+ + NADPH + delta;24-25-sitosterol => NADP+ + sitosterol  (cytosol)
   Genes: GLYMA.12G028300 or GLYMA.11G103500

816. RXN-4243 (RXN_4243_c)
   H+ + NADPH + oxygen + sitosterol => NADP+ + 2 H2O + stigmasterol  (cytosol)
   Genes: GLYMA.13G217400 or GLYMA.15G095000

817. RXN-7876 (RXN_7876_c)
   H+ + NADPH + oxygen + sitosterol => NADP+ + H2O + (22alpha;)-hydroxy-sitosterol  (cytosol)
   Genes: GLYMA.02G057500 or GLYMA.16G068100 or GLYMA.11G067700 or GLYMA.01G175500 or GLYMA.01G120600

818. RXN-7877 (RXN_7877_c)
   H+ + NADPH + oxygen + isofucosterol => NADP+ + H2O + (22alpha;)-hydroxy-isofucosterol  (cytosol)
   Genes: GLYMA.02G057500 or GLYMA.16G068100 or GLYMA.11G067700 or GLYMA.01G175500 or GLYMA.01G120600

819. 2.1.1.145-RXN (2_1_1_145_RXN_c)
   S-adenosyl-L-methionine + trans-aconitate => S-adenosyl-L-homocysteine + (E)-2-(methoxycarbonylmethyl)butenedioate  (cytosol)
   Genes: GLYMA.03G129300

820. 2.1.1.146-RXN (2_1_1_146_RXN_c)
   S-adenosyl-L-methionine + isoeugenol => H+ + S-adenosyl-L-homocysteine + isomethyleugenol  (cytosol)
   Genes: GLYMA.07G048800

821. 3-Demethylubiquinone-9 3-O-methyltransferase (2_1_1_64_RXN_c)
   S-adenosyl-L-methionine + 3-demethylubiquinol-9 => H+ + S-adenosyl-L-homocysteine + ubiquinol-9  (cytosol)

822. 2.5.1.43-RXN (2_5_1_43_RXN_c)
   3 S-adenosyl-L-methionine => 3 H+ + nicotianamine + 3 S-methyl-5'-thioadenosine  (cytosol)
   Genes: GLYMA.15G251300 or GLYMA.03G231200 or GLYMA.08G175400 or GLYMA.19G228400 or GLYMA.09G036400

823. RXN-9472 (RXN_9472_c)
   nicotianamine + IRON(II) => Fe(II)-nicotianamine  (cytosol)

824. 4.4.1.14-RXN (4_4_1_14_RXN_c)
   S-adenosyl-L-methionine => H+ + S-methyl-5'-thioadenosine + 1-aminocyclopropane-1-carboxylate  (cytosol)
   Genes: GLYMA.08G018000 or GLYMA.09G152700 or GLYMA.09G255000 or GLYMA.06G049900 or GLYMA.01G213700 or GLYMA.01G003900 or GLYMA.05G211700 or GLYMA.01G196100 or GLYMA.05G223000 or GLYMA.11G028200 or GLYMA.16G032200 or GLYMA.16G203600 or GLYMA.05G108900 or GLYMA.17G158100 or GLYMA.18G238100 or GLYMA.07G065700 or GLYMA.03G025100 or GLYMA.07G128000 or GLYMA.11G045600 or GLYMA.04G048700 or GLYMA.11G021500 or GLYMA.08G030100

825. 4_1_99_4_RXN_c
   H2O + 1-aminocyclopropane-1-carboxylate => H+ + 2-oxobutanoate + ammonia  (cytosol)

826. ANTHRANILATE-N-METHYLTRANSFERASE-RXN (ANTHRANILATE_N_METHYLTRANSFERASE_RXN_c)
   S-adenosyl-L-methionine + anthranilate => H+ + S-adenosyl-L-homocysteine + N-methylanthranilate  (cytosol)
   Genes: GLYMA.07G048900

827. CAFFEOYL-COA-O-METHYLTRANSFERASE-RXN (CAFFEOYL_COA_O_METHYLTRANSFERASE_RXN_c)
   S-adenosyl-L-methionine + caffeoyl-CoA => H+ + S-adenosyl-L-homocysteine + feruloyl-CoA  (cytosol)
   Genes: GLYMA.07G127700 or GLYMA.15G250900 or GLYMA.11G054500 or GLYMA.17G171100 or GLYMA.08G030500 or GLYMA.08G104000 or GLYMA.08G175700 or GLYMA.07G214700 or GLYMA.08G030400 or GLYMA.02G103500 or GLYMA.05G223400 or GLYMA.05G223300 or GLYMA.01G187700 or GLYMA.01G004200

828. 2.3.1.99-RXN (2_3_1_99_RXN_c)
   feruloyl-CoA + L-quinate => CoA + O-feruloylquinate  (cytosol)
   Genes: GLYMA.03G078200 or GLYMA.08G110000 or GLYMA.05G152500 or GLYMA.01G112900

829. RXN-10749 (RXN_10749_c)
   feruloyl-CoA + 16-hydroxypalmitate => CoA + 16-feruloyloxypalmitate  (cytosol)
   Genes: GLYMA.16G150600 or GLYMA.06G211200 or GLYMA.02G069100 or GLYMA.06G167600 or GLYMA.04G151700 or GLYMA.19G096100 or GLYMA.16G044300 or GLYMA.18G166000 or GLYMA.04G198000 or GLYMA.08G010500 or GLYMA.16G053300 or GLYMA.17G217200 or GLYMA.14G110500 or GLYMA.06G029900 or GLYMA.14G057700 or GLYMA.05G203000 or GLYMA.19G107700 or GLYMA.14G071600